Organism: Serratia marcescens subsp. marcescens Db11
Category: Metabolite Pathway / Metabolic
Propagated by homology from SMP0000906

## Summary
The synthesis of amino sugars and nucleotide sugars starts with the phosphorylation of N-Acetylmuramic acid (MurNac) through its transport from the periplasmic space to the cytoplasm. Once in the cytoplasm, MurNac and water undergo a reversible reaction through a N-acetylmuramic acid 6-phosphate etherase, producing a D-lactic acid and N-Acetyl-D-Glucosamine 6-phosphate. This latter compound can also be introduced into the cytoplasm through a phosphorylating PTS permase in the inner membrane that allows for the transport of N-Acetyl-D-glucosamine from the periplasmic space. N-Acetyl-D-Glucosamine 6-phosphate can also be obtained from chitin dependent reactions. Chitin is hydrated through a bifunctional chitinase to produce chitobiose. This in turn gets hydrated by a beta-hexosaminidase to produce N-acetyl-D-glucosamine. The latter undergoes an atp dependent phosphorylation leading to the production of N-Acetyl-D-Glucosamine 6-phosphate. N-Acetyl-D-Glucosamine 6-phosphate is then be deacetylated in order to produce Glucosamine 6-phosphate through a N-acetylglucosamine-6-phosphate deacetylase. This compound can either be isomerized or deaminated into Beta-D-fructofuranose 6-phosphate through a glucosamine-fructose-6-phosphate aminotransferase and a glucosamine-6-phosphate deaminase respectively. Glucosamine 6-phosphate undergoes a reversible reaction to glucosamine 1 phosphate through a phosphoglucosamine mutase. This compound is then acetylated through a bifunctional protein glmU to produce a N-Acetyl glucosamine 1-phosphate. N-Acetyl glucosamine 1-phosphate enters the nucleotide sugar synthesis by reacting with UTP and hydrogen ion through a bifunctional protein glmU releasing pyrophosphate and a Uridine diphosphate-N-acetylglucosamine.This compound can either be isomerized into a UDP-N-acetyl-D-mannosamine or undergo a reaction with phosphoenolpyruvic acid through UDP-N-acetylglucosamine 1-carboxyvinyltransferase releasing a phosphate and a UDP-N-Acetyl-alpha-D-glucosamine-enolpyruvate. UDP-N-acetyl-D-mannosamine undergoes a NAD dependent dehydrogenation through a UDP-N-acetyl-D-mannosamine dehydrogenase, releasing NADH, a hydrogen ion and a UDP-N-Acetyl-alpha-D-mannosaminuronate, This compound is then used in the production of enterobacterial common antigens. UDP-N-Acetyl-alpha-D-glucosamine-enolpyruvate is reduced through a NADPH dependent UDP-N-acetylenolpyruvoylglucosamine reductase, releasing a NADP and a UDP-N-acetyl-alpha-D-muramate. This compound is involved in the D-glutamine and D-glutamate metabolism.

Pathway: Amino Sugar and Nucleotide Sugar Metabolism II (SMP0430129)